Valine, leucine and isoleucine biosynthesis in Rhodopseudomonas palustris (strain BisB18)
Subsystem of Path2Models BMID000000140581, a genome-scale metabolic model of Rhodopseudomonas palustris (strain BisB18). It holds 24 reactions and 34 genes.
The model assigns no subsystems; reactions are grouped by the KEGG pathway of their KEGG reaction, so a group may be only a fragment of its pathway. Arrows are two-way because the pipeline did not curate directions.

1. R03898 (MNXR15483_i), EC 4.2.1.35
   H2O + citraconate(2-) ⇌ D-erythro-3-methylmalate(2-)  (intracellular)
   Genes: RPC_0227 or RPC_0230

2. (2R,3S)-3-methylmalate:NAD+ oxidoreductase (MNXR14719_i), EC 1.1.1.85, 1.1.1.n5
   NADH(2-) + CO(2) + 2-oxobutanoate ⇌ D-erythro-3-methylmalate(2-) + NAD(+)  (intracellular)
   Genes: RPC_0240

3. 3-Isopropylmalate:NAD+ oxidoreductase (MNXR3132_i), EC 1.1.1.85
   H(+) + NADH(2-) + (2S)-2-isopropyl-3-oxosuccinate(2-) ⇌ NAD(+) + (2R,3S)-3-isopropylmalate(2-)  (intracellular)
   Genes: RPC_0240 or MetaCyc_GH3E_244_MONOMER

4. 3-Isopropylmalate hydro-lyase (MNXR3133_i), EC 4.2.1.33
   (2R,3S)-3-isopropylmalate(2-) ⇌ 2-isopropylmaleate(2-) + H2O  (intracellular)
   Genes: RPC_0227 or RPC_0230 or MetaCyc_GH3E_231_MONOMER or MetaCyc_GH3E_234_MONOMER

5. 2-Isopropylmalate hydro-lyase (MNXR3134_i), EC 4.2.1.33
   (2S)-2-isopropylmalate(2-) ⇌ 2-isopropylmaleate(2-) + H2O  (intracellular)
   Genes: RPC_0227 or RPC_0230 or MetaCyc_GH3E_231_MONOMER or MetaCyc_GH3E_234_MONOMER

6. L-leucine:NAD+ oxidoreductase (deaminating) (MNXR5732_i), EC 1.4.1.9
   H(+) + NADH(2-) + NH4(+) + 4-methyl-2-oxopentanoate ⇌ L-leucine zwitterion + H2O + NAD(+)  (intracellular)
   Genes: RPC_0132 or RPC_1388

7. L-Leucine:2-oxoglutarate aminotransferase (MNXR31792_i), EC 2.6.1.42, 2.6.1.6, 2.6.1.67
   4-methyl-2-oxopentanoate + L-glutamate ⇌ L-leucine zwitterion + 2-oxoglutarate  (intracellular)
   Genes: RPC_0132 or RPC_1388 or MetaCyc_GH3E_1408_MONOMER

8. L-Valine:2-oxoglutarate aminotransferase (MNXR32586_i), EC 2.6.1.42, 2.6.1.6
   3-methyl-2-oxobutanoate + L-glutamate ⇌ L-valine zwitterion + 2-oxoglutarate  (intracellular)
   Genes: RPC_0132 or RPC_1388 or MetaCyc_GH3E_1408_MONOMER

9. L-Isoleucine:2-oxoglutarate aminotransferase (MNXR31743_i), EC 2.6.1.42, 2.6.1.67
   2-oxoglutarate + L-isoleucine zwitterion ⇌ (S)-3-methyl-2-oxovalerate + L-glutamate  (intracellular)
   Genes: RPC_0132 or RPC_1388 or MetaCyc_GH3E_1408_MONOMER

10. (R)-2,3-Dihydroxy-3-methylpentanoate hydro-lyase (MNXR1536_i), EC 4.2.1.9
   H2O + (S)-3-methyl-2-oxovalerate ⇌ (2R,3R)-2,3-dihydroxy-3-methylpentanoate  (intracellular)
   Genes: RPC_2494 or RPC_3191 or RPC_3648 or RPC_4321 or RPC_4380 or MetaCyc_GH3E_2523_MONOMER or MetaCyc_GH3E_3231_MONOMER or MetaCyc_GH3E_3699_MONOMER or MetaCyc_GH3E_4387_MONOMER or MetaCyc_GH3E_4446_MONOMER

11. (R)-2,3-Dihydroxy-3-methylpentanoate:NADP+ oxidoreductase (isomerizing) (MNXR15892_i), EC 1.1.1.86
   H(+) + (R)-3-hydroxy-3-methyl-2-oxopentanoate + NADPH ⇌ (2R,3R)-2,3-dihydroxy-3-methylpentanoate + NADP(+)  (intracellular)
   Genes: RPC_3248

12. (R)-2,3-Dihydroxy-3-methylbutanoate:NADP+ oxidoreductase (isomerizing) (MNXR15675_i), EC 1.1.1.86
   H(+) + 3-hydroxy-3-methyl-2-oxobutanoate + NADPH ⇌ NADP(+) + 2,3-dihydroxy-3-methylbutanoate  (intracellular)
   Genes: RPC_3248

13. 2,3-Dihydroxy-3-methylbutanoate hydro-lyase (MNXR1535_i), EC 4.2.1.9
   2,3-dihydroxy-3-methylbutanoate ⇌ H2O + 3-methyl-2-oxobutanoate  (intracellular)
   Genes: RPC_2494 or RPC_3191 or RPC_3648 or RPC_4321 or RPC_4380 or MetaCyc_GH3E_2523_MONOMER or MetaCyc_GH3E_3231_MONOMER or MetaCyc_GH3E_3699_MONOMER or MetaCyc_GH3E_4387_MONOMER or MetaCyc_GH3E_4446_MONOMER

14. acetyl-CoA:3-methyl-2-oxobutanoate C-acetyltransferase (thioester-hydrolysing, carboxymethyl-forming) (MNXR3135_i), EC 2.3.3.13, 4.1.3.12
   H2O + acetyl-CoA(4-) + 3-methyl-2-oxobutanoate ⇌ H(+) + CoA + (2S)-2-isopropylmalate(2-)  (intracellular)
   Genes: RPC_2089 or RPC_3235 or MetaCyc_GH3E_3276_MONOMER

15. L-Valine:pyruvate aminotransferase (MNXR5342_i), EC 2.6.1.66
   3-methyl-2-oxobutanoate + L-alanine zwitterion ⇌ L-valine zwitterion + pyruvate  (intracellular)
   Genes: RPC_0132 or RPC_1388

16. pyruvate:2-oxobutanoate acetaldehydetransferase (decarboxylating) (MNXR385_i), EC 2.2.1.6, 4.1.3.18
   H(+) + 2-oxobutanoate + pyruvate ⇌ (S)-2-hydroxy-2-ethyl-3-oxobutanoate + CO(2)  (intracellular)
   Genes: RPC_1693 or RPC_2090 or RPC_3253 or RPC_3255 or RPC_3491 or RPC_4260 or MetaCyc_GH3E_3296_MONOMER or MetaCyc_GH3E_3294_MONOMER

17. (S)-2-Aceto-2-hydroxybutanoate:NADP+ oxidoreductase (isomerizing) (MNXR15893_i), EC 1.1.1.86, 5.4.99.3
   (S)-2-hydroxy-2-ethyl-3-oxobutanoate ⇌ (R)-3-hydroxy-3-methyl-2-oxopentanoate  (intracellular)
   Genes: RPC_3248

18. pyruvate:pyruvate acetaldehydetransferase (decarboxylating) (MNXR392_i), EC 2.2.1.6, 4.1.3.18
   H(+) + 2 pyruvate ⇌ CO(2) + 2-acetyllactate  (intracellular)
   Genes: RPC_1693 or RPC_2090 or RPC_3253 or RPC_3255 or RPC_3491 or RPC_4260 or MetaCyc_GH3E_3296_MONOMER or MetaCyc_GH3E_3294_MONOMER

19. 2-Acetolactate methylmutase (MNXR6714_i), EC 1.1.1.86, 5.4.99.3
   3-hydroxy-3-methyl-2-oxobutanoate ⇌ 2-acetyllactate  (intracellular)
   Genes: RPC_3248

20. R01652 (MNXR3962_i), EC 1.1.1.85
   H(+) + (2S)-2-isopropyl-3-oxosuccinate(2-) ⇌ CO(2) + 4-methyl-2-oxopentanoate  (intracellular)
   Genes: RPC_0240

21. L-Valine:NAD+ oxidoreductase(deaminating) (MNXR14818_i), EC 1.4.1.23, 1.4.1.9
   H(+) + NADH(2-) + NH4(+) + 3-methyl-2-oxobutanoate ⇌ L-valine zwitterion + H2O + NAD(+)  (intracellular)
   Genes: RPC_0132 or RPC_1388

22. L-Isoleucine:NAD+ oxidoreductase(deaminating) (MNXR14982_i), EC 1.4.1.9
   H2O + L-isoleucine zwitterion + NAD(+) ⇌ H(+) + NADH(2-) + NH4(+) + (S)-3-methyl-2-oxovalerate  (intracellular)
   Genes: RPC_0132 or RPC_1388

23. L-threonine ammonia-lyase (2-oxobutanoate-forming) (MNXR5058_i), EC 4.3.1.19
   NH4(+) + 2-oxobutanoate ⇌ L-threonine zwitterion  (intracellular)
   Genes: RPC_1447 or RPC_3254 or MetaCyc_GH3E_3295_MONOMER

24. (R)-2-Methylmalate hydro-lyase (MNXR7636_i), EC 4.2.1.35
   H2O + citraconate(2-) ⇌ D-citramalate(2-)  (intracellular)
   Genes: RPC_0227 or RPC_0230

Genes: RPC_1447, RPC_3254, MetaCyc_GH3E_3295_MONOMER, RPC_0132, RPC_1388, MetaCyc_GH3E_1408_MONOMER, RPC_0227, RPC_0230, RPC_0240, RPC_3248, MetaCyc_GH3E_231_MONOMER, MetaCyc_GH3E_234_MONOMER, MetaCyc_GH3E_244_MONOMER, RPC_2089, RPC_3235, MetaCyc_GH3E_3276_MONOMER, RPC_2494, RPC_3191, RPC_3648, RPC_4321, RPC_4380, MetaCyc_GH3E_2523_MONOMER, MetaCyc_GH3E_3231_MONOMER, MetaCyc_GH3E_3699_MONOMER, MetaCyc_GH3E_4387_MONOMER, MetaCyc_GH3E_4446_MONOMER, RPC_1693, RPC_2090, RPC_3253, RPC_3255, RPC_3491, RPC_4260, MetaCyc_GH3E_3296_MONOMER, MetaCyc_GH3E_3294_MONOMER